Metabolic pathways - Oleispira antarctica (part 2 of 8)
KEGG pathway oai01100
Organism: Oleispira antarctica (Prokaryotes > Bacteria > other Gammaproteobacteria > Oleispira)
Derived from the reference map by orthology, which does not show that the pathway is active here.

Citrate cycle (TCA cycle, Krebs cycle) (module M00009, complete in this genome):
(4) 2-Oxoglutarate + Enzyme N6-(lipoyl)lysine => [Dihydrolipoyllysine-residue succinyltransferase] S-succinyldihydrolipoyllysine. 2-Oxoglutarate + Thiamin diphosphate <=> 3-Carboxy-1-hydroxypropyl-ThPP + CO2 (R00621, EC 1.2.4.2). Catalysed by 2-oxoglutarate dehydrogenase E1 component: sucA (OLEAN_C16840). Then: 3-Carboxy-1-hydroxypropyl-ThPP + Enzyme N6-(lipoyl)lysine <=> [Dihydrolipoyllysine-residue succinyltransferase] S-succinyldihydrolipoyllysine + Thiamin diphosphate (R03316, EC 1.2.4.2). Catalysed by 2-oxoglutarate dehydrogenase E1 component: sucA. Alternatively: 2-Oxoglutarate + Enzyme N6-(lipoyl)lysine <=> [Dihydrolipoyllysine-residue succinyltransferase] S-succinyldihydrolipoyllysine + CO2 (R01700, EC 1.2.4.2). Catalysed by 2-oxoglutarate dehydrogenase E1 component: sucA.
(5) [Dihydrolipoyllysine-residue succinyltransferase] S-succinyldihydrolipoyllysine => Succinyl-CoA + Enzyme N6-(dihydrolipoyl)lysine. Succinyl-CoA + Enzyme N6-(dihydrolipoyl)lysine <=> CoA + [Dihydrolipoyllysine-residue succinyltransferase] S-succinyldihydrolipoyllysine (R02570, EC 2.3.1.61). Catalysed by 2-oxoglutarate dehydrogenase E2 component (dihydrolipoamide succinyltransferase): sucB (OLEAN_C16850).
(6) Enzyme N6-(dihydrolipoyl)lysine <=> Enzyme N6-(lipoyl)lysine. Enzyme N6-(dihydrolipoyl)lysine + NAD+ <=> Enzyme N6-(lipoyl)lysine + NADH + H+ (R07618, EC 1.8.1.4). Catalysed by dihydrolipoyl dehydrogenase: lpdG (OLEAN_C16860).
(7) Succinyl-CoA <=> Succinate. ATP + Succinate + CoA <=> ADP + Orthophosphate + Succinyl-CoA (R00405, EC 6.2.1.5). Catalysed by succinyl-CoA synthetase alpha subunit: sucD (OLEAN_C16880); succinyl-CoA synthetase beta subunit: sucC (OLEAN_C16870).
(8) Succinate <=> Fumarate. Quinone + Succinate <=> Hydroquinone + Fumarate (R02164, EC 1.3.5.1). Catalysed by succinate dehydrogenase flavoprotein subunit: sdhA (OLEAN_C16820); succinate dehydrogenase iron-sulfur subunit: sdhB (OLEAN_C16830); succinate dehydrogenase cytochrome b subunit: sdhC (OLEAN_C16800); succinate dehydrogenase membrane anchor subunit: sdhD (OLEAN_C16810).
(9) Fumarate <=> (S)-Malate. (S)-Malate <=> Fumarate + H2O (R01082, EC 4.2.1.2). Catalysed by fumarate hydratase, class I: OLEAN_C05010; fumarate hydratase, class II: fumC (OLEAN_C11820).
(10) (S)-Malate <=> Oxaloacetate. (S)-Malate + Quinone <=> Oxaloacetate + Hydroquinone (R00361, EC 1.1.5.4). Catalysed by malate dehydrogenase (quinone): OLEAN_C15070, mqo (OLEAN_C36280).

Valine/isoleucine biosynthesis, pyruvate => valine / 2-oxobutanoate => isoleucine (module M00019, complete in this genome):
(1) Pyruvate <=> (S)-2-Acetolactate. (S)-2-Acetolactate + CO2 <=> 2 Pyruvate (R00226, EC 2.2.1.6). Catalysed by acetolactate synthase I/II/III large subunit: ilvB (OLEAN_C06020), OLEAN_C21780; acetolactate synthase I/III small subunit: ilvH (OLEAN_C06030).
(2) (S)-2-Acetolactate <=> 3-Hydroxy-3-methyl-2-oxobutanoic acid (R05071, EC 1.1.1.86). Catalysed by ketol-acid reductoisomerase: ilvC (OLEAN_C04020).
(3) 3-Hydroxy-3-methyl-2-oxobutanoic acid => (R)-2,3-Dihydroxy-3-methylbutanoate. (R)-2,3-Dihydroxy-3-methylbutanoate + NADP+ <=> 3-Hydroxy-3-methyl-2-oxobutanoic acid + NADPH + H+ (R04440, EC 1.1.1.86). Catalysed by ketol-acid reductoisomerase: ilvC.
Alternative to steps 2-3: (S)-2-Acetolactate => (R)-2,3-Dihydroxy-3-methylbutanoate. (R)-2,3-Dihydroxy-3-methylbutanoate + NADP+ <=> (S)-2-Acetolactate + NADPH + H+ (R04439, EC 1.1.1.86). Catalysed by ketol-acid reductoisomerase: ilvC.
(4) (R)-2,3-Dihydroxy-3-methylbutanoate <=> 3-Methyl-2-oxobutanoic acid. (R)-2,3-Dihydroxy-3-methylbutanoate <=> 3-Methyl-2-oxobutanoic acid + H2O (R04441, EC 4.2.1.9). Catalysed by dihydroxy-acid dehydratase: ilvD (OLEAN_C01820).
(5) 3-Methyl-2-oxobutanoic acid <=> L-Valine. L-Valine + 2-Oxoglutarate <=> 3-Methyl-2-oxobutanoic acid + L-Glutamate (R01214, EC 2.6.1.42). Catalysed by branched-chain amino acid aminotransferase: ilvE (OLEAN_C01500).
(6) New starting compound: 2-Oxobutanoate <=> (S)-2-Aceto-2-hydroxybutanoate. Pyruvate + 2-Oxobutanoate <=> (S)-2-Aceto-2-hydroxybutanoate + CO2 (R08648, EC 2.2.1.6). Catalysed by acetolactate synthase I/II/III large subunit: ilvB, OLEAN_C21780; acetolactate synthase I/III small subunit: ilvH.
(7) (S)-2-Aceto-2-hydroxybutanoate <=> (R)-3-Hydroxy-3-methyl-2-oxopentanoate (R05069, EC 1.1.1.86). Catalysed by ketol-acid reductoisomerase: ilvC.
(8) (R)-3-Hydroxy-3-methyl-2-oxopentanoate => (R)-2,3-Dihydroxy-3-methylpentanoate. (R)-2,3-Dihydroxy-3-methylpentanoate + NADP+ <=> (R)-3-Hydroxy-3-methyl-2-oxopentanoate + NADPH + H+ (R05068, EC 1.1.1.86). Catalysed by ketol-acid reductoisomerase: ilvC.
(9) (R)-2,3-Dihydroxy-3-methylpentanoate <=> (S)-3-Methyl-2-oxopentanoic acid. (R)-2,3-Dihydroxy-3-methylpentanoate <=> (S)-3-Methyl-2-oxopentanoic acid + H2O (R05070, EC 4.2.1.9). Catalysed by dihydroxy-acid dehydratase: ilvD.
(10) (S)-3-Methyl-2-oxopentanoic acid <=> L-Isoleucine. L-Isoleucine + 2-Oxoglutarate <=> (S)-3-Methyl-2-oxopentanoic acid + L-Glutamate (R02199, EC 2.6.1.42). Catalysed by branched-chain amino acid aminotransferase: ilvE.

Heme biosynthesis, plants and bacteria, glutamate => heme (module M00121, complete in this genome):
(1) L-Glutamate <=> L-Glutamyl-tRNA(Glu). tRNA(Glu) + L-Glutamate + ATP <=> L-Glutamyl-tRNA(Glu) + Diphosphate + AMP (R05578, EC 6.1.1.17). Catalysed by glutamyl-tRNA synthetase: gltX (OLEAN_C19920).
(2) L-Glutamyl-tRNA(Glu) <=> (S)-4-Amino-5-oxopentanoate. L-Glutamyl-tRNA(Glu) + NADPH + H+ <=> (S)-4-Amino-5-oxopentanoate + tRNA(Glu) + NADP+ (R04109, EC 1.2.1.70). Catalysed by glutamyl-tRNA reductase: hemA (OLEAN_C04820).
(3) (S)-4-Amino-5-oxopentanoate <=> 5-Aminolevulinate. 5-Aminolevulinate <=> (S)-4-Amino-5-oxopentanoate (R02272, EC 5.4.3.8). Catalysed by glutamate-1-semialdehyde 2,1-aminomutase: hemL (OLEAN_C01970), hemL (OLEAN_C02150).
(4) 5-Aminolevulinate <=> Porphobilinogen. 2 5-Aminolevulinate <=> Porphobilinogen + 2 H2O (R00036, EC 4.2.1.24). Catalysed by porphobilinogen synthase: hemB (OLEAN_C00640).
(5) Porphobilinogen <=> Hydroxymethylbilane. 4 Porphobilinogen + H2O <=> Hydroxymethylbilane + 4 Ammonia (R00084, EC 2.5.1.61). Catalysed by hydroxymethylbilane synthase: hemC (OLEAN_C37010).
(6) Hydroxymethylbilane <=> Uroporphyrinogen III. Hydroxymethylbilane <=> Uroporphyrinogen III + H2O (R03165, EC 4.2.1.75). Catalysed by uroporphyrinogen-III synthase: hemD (OLEAN_C37000).
(7) Uroporphyrinogen III <=> Coproporphyrinogen III. Uroporphyrinogen III <=> Coproporphyrinogen III + 4 CO2 (R03197, EC 4.1.1.37). Catalysed by uroporphyrinogen decarboxylase: hemE (OLEAN_C36290).
(8) Coproporphyrinogen III <=> Protoporphyrinogen IX. Coproporphyrinogen III + Oxygen <=> Protoporphyrinogen IX + 2 CO2 + 2 H2O (R03220, EC 1.3.3.3). Catalysed by coproporphyrinogen III oxidase: hemF (OLEAN_C00240). Alternatively: Coproporphyrinogen III + 2 S-Adenosyl-L-methionine <=> Protoporphyrinogen IX + 2 CO2 + 2 L-Methionine + 2 5'-Deoxyadenosine (R06895, EC 1.3.98.3). Catalysed by oxygen-independent coproporphyrinogen III oxidase: hemN (OLEAN_C23270).
(9) Protoporphyrinogen IX <=> Protoporphyrin. Protoporphyrinogen IX + 3 Acceptor <=> Protoporphyrin + 3 Reduced acceptor (R12605, EC 1.3.99.-). Catalysed by protoporphyrinogen IX oxidase: OLEAN_C02160.
(10) Protoporphyrin <=> Heme. Protoporphyrin + Fe2+ <=> Heme + 2 H+ (R00310, EC 4.98.1.1). Catalysed by protoporphyrin/coproporphyrin ferrochelatase: hemH (OLEAN_C20820).

Lysine biosynthesis, succinyl-DAP pathway, aspartate => lysine (module M00016, complete in this genome):
(1) L-Aspartate <=> 4-Phospho-L-aspartate. ATP + L-Aspartate <=> ADP + 4-Phospho-L-aspartate (R00480, EC 2.7.2.4). Catalysed by aspartate kinase: lysC (OLEAN_C28170), OLEAN_C31090.
(2) 4-Phospho-L-aspartate <=> L-Aspartate 4-semialdehyde. L-Aspartate 4-semialdehyde + Orthophosphate + NADP+ <=> 4-Phospho-L-aspartate + NADPH + H+ (R02291, EC 1.2.1.11). Catalysed by aspartate-semialdehyde dehydrogenase: OLEAN_C18420.
(3) L-Aspartate 4-semialdehyde <=> (2S,4S)-4-Hydroxy-2,3,4,5-tetrahydrodipicolinate. L-Aspartate 4-semialdehyde + Pyruvate <=> (2S,4S)-4-Hydroxy-2,3,4,5-tetrahydrodipicolinate + H2O (R10147, EC 4.3.3.7). Catalysed by 4-hydroxy-tetrahydrodipicolinate synthase: dapA (OLEAN_C25260).
(4) (2S,4S)-4-Hydroxy-2,3,4,5-tetrahydrodipicolinate <=> 2,3,4,5-Tetrahydrodipicolinate. 2,3,4,5-Tetrahydrodipicolinate + NAD+ + H2O <=> (2S,4S)-4-Hydroxy-2,3,4,5-tetrahydrodipicolinate + NADH + H+ (R04198, EC 1.17.1.8). Catalysed by 4-hydroxy-tetrahydrodipicolinate reductase: dapB (OLEAN_C06870). Alternatively: 2,3,4,5-Tetrahydrodipicolinate + NADP+ + H2O <=> (2S,4S)-4-Hydroxy-2,3,4,5-tetrahydrodipicolinate + NADPH + H+ (R04199, EC 1.17.1.8). Catalysed by 4-hydroxy-tetrahydrodipicolinate reductase: dapB.
(5) 2,3,4,5-Tetrahydrodipicolinate <=> N-Succinyl-2-L-amino-6-oxoheptanedioate. Succinyl-CoA + 2,3,4,5-Tetrahydrodipicolinate + H2O <=> CoA + N-Succinyl-2-L-amino-6-oxoheptanedioate (R04365, EC 2.3.1.117). Catalysed by 2,3,4,5-tetrahydropyridine-2,6-dicarboxylate N-succinyltransferase: dapD (OLEAN_C29410).
(6) N-Succinyl-2-L-amino-6-oxoheptanedioate <=> N-Succinyl-LL-2,6-diaminoheptanedioate. N-Succinyl-LL-2,6-diaminoheptanedioate + 2-Oxoglutarate <=> N-Succinyl-2-L-amino-6-oxoheptanedioate + L-Glutamate (R04475, EC 2.6.1.17). Catalysed by acetylornithine/N-succinyldiaminopimelate aminotransferase: OLEAN_C07410, argD (OLEAN_C12700); N-succinyldiaminopimelate aminotransferase: OLEAN_C09640.
(7) N-Succinyl-LL-2,6-diaminoheptanedioate <=> LL-2,6-Diaminoheptanedioate. N-Succinyl-LL-2,6-diaminoheptanedioate + H2O <=> Succinate + LL-2,6-Diaminoheptanedioate (R02734, EC 3.5.1.18). Catalysed by succinyl-diaminopimelate desuccinylase: argE (OLEAN_C30870).
(8) LL-2,6-Diaminoheptanedioate <=> meso-2,6-Diaminoheptanedioate (R02735, EC 5.1.1.7). Catalysed by diaminopimelate epimerase: dapF (OLEAN_C37080).
(9) meso-2,6-Diaminoheptanedioate <=> L-Lysine. meso-2,6-Diaminoheptanedioate <=> L-Lysine + CO2 (R00451, EC 4.1.1.20). Catalysed by diaminopimelate decarboxylase: OLEAN_C37070.

Cobalamin biosynthesis, cobyrinate a,c-diamide => cobalamin (module M00122, complete in this genome):
(1) Cob(II)yrinate a,c diamide <=> Adenosyl cobyrinate a,c diamide. 2 ATP + 2 Cob(II)yrinate a,c diamide + [Reduced NADPH---hemoprotein reductase] <=> 2 Triphosphate + 2 Adenosyl cobyrinate a,c diamide + [Oxidized NADPH---hemoprotein reductase] (R12184, EC 2.5.1.17). Catalysed by cob(I)alamin adenosyltransferase: OLEAN_C29730; cob(I)alamin adenosyltransferase: cobO (OLEAN_C02790).
(2) Adenosyl cobyrinate a,c diamide <=> Adenosyl cobyrinate hexaamide. Adenosyl cobyrinate a,c diamide + 4 L-Glutamine + 4 ATP + 4 H2O <=> Adenosyl cobyrinate hexaamide + 4 L-Glutamate + 4 Orthophosphate + 4 ADP (R05225, EC 6.3.5.10). Catalysed by adenosylcobyric acid synthase: cobQ (OLEAN_C29800).
(3) Adenosyl cobyrinate hexaamide <=> Adenosyl cobinamide. ATP + Adenosyl cobyrinate hexaamide + (R)-1-Aminopropan-2-ol <=> ADP + Orthophosphate + Adenosyl cobinamide (R07302, EC 6.3.1.10). Catalysed by cobalamin biosynthesis protein CobC: OLEAN_C29780; adenosylcobinamide-phosphate synthase: cobD (OLEAN_C29790).
(4) Adenosyl cobinamide <=> Adenosyl cobinamide phosphate. Adenosyl cobinamide + ATP <=> Adenosyl cobinamide phosphate + ADP (R05221, EC 2.7.1.156). Catalysed by adenosylcobinamide kinase / adenosylcobinamide-phosphate guanylyltransferase: cobU (OLEAN_C29840). Alternatively: Adenosyl cobinamide + GTP <=> Adenosyl cobinamide phosphate + GDP (R06558, EC 2.7.1.156). Catalysed by adenosylcobinamide kinase / adenosylcobinamide-phosphate guanylyltransferase: cobU.
Alternative to steps 3-4: Adenosyl cobyrinate hexaamide <=> Adenosyl cobinamide phosphate. Adenosyl cobyrinate hexaamide + D-1-Aminopropan-2-ol O-phosphate + ATP <=> Adenosyl cobinamide phosphate + ADP + Orthophosphate (R06529, EC 6.3.1.10). Catalysed by cobalamin biosynthesis protein CobC: OLEAN_C29780; adenosylcobinamide-phosphate synthase: cobD.
(5) Adenosyl cobinamide phosphate <=> Adenosine-GDP-cobinamide. Adenosyl cobinamide phosphate + GTP <=> Adenosine-GDP-cobinamide + Diphosphate (R05222, EC 2.7.7.62). Catalysed by adenosylcobinamide kinase / adenosylcobinamide-phosphate guanylyltransferase: cobU.
(6) New starting compound: Dimethylbenzimidazole <=> N1-(5-Phospho-alpha-D-ribosyl)-5,6-dimethylbenzimidazole. Nicotinate D-ribonucleotide + Dimethylbenzimidazole <=> Nicotinate + N1-(5-Phospho-alpha-D-ribosyl)-5,6-dimethylbenzimidazole + H+ (R04148, EC 2.4.2.21). Catalysed by nicotinate-nucleotide--dimethylbenzimidazole phosphoribosyltransferase: cobT (OLEAN_C29830).
(7) N1-(5-Phospho-alpha-D-ribosyl)-5,6-dimethylbenzimidazole <=> alpha-Ribazole. N1-(5-Phospho-alpha-D-ribosyl)-5,6-dimethylbenzimidazole + H2O <=> alpha-Ribazole + Orthophosphate (R04594, EC 3.1.3.73). Catalysed by alpha-ribazole phosphatase: OLEAN_C29820.
(8) Adenosine-GDP-cobinamide + alpha-Ribazole <=> Cobamide coenzyme. Cobamide coenzyme + GMP <=> Adenosine-GDP-cobinamide + alpha-Ribazole (R05223, EC 2.7.8.26). Catalysed by adenosylcobinamide-GDP ribazoletransferase: cobS (OLEAN_C29810).

Pimeloyl-ACP biosynthesis, BioC-BioH pathway, malonyl-ACP => pimeloyl-ACP (module M00572, complete in this genome):
(1) Malonyl-[acyl-carrier protein] <=> Malonyl-[acp] methyl ester. S-Adenosyl-L-methionine + Malonyl-[acyl-carrier protein] <=> S-Adenosyl-L-homocysteine + Malonyl-[acp] methyl ester (R09543, EC 2.1.1.197). Catalysed by malonyl-CoA O-methyltransferase: bioC (OLEAN_C12920).
(2) Malonyl-[acp] methyl ester <=> 3-Ketoglutaryl-[acp] methyl ester. Malonyl-[acp] methyl ester + Malonyl-[acyl-carrier protein] <=> 3-Ketoglutaryl-[acp] methyl ester + CO2 + Acyl-carrier protein (R10115, EC 2.3.1.179, 2.3.1.41). Catalysed by 3-oxoacyl-[acyl-carrier-protein] synthase I: fabB, OLEAN_C26130; 3-oxoacyl-[acyl-carrier-protein] synthase II: fabF.
(3) 3-Ketoglutaryl-[acp] methyl ester <=> 3-Hydroxyglutaryl-[acp] methyl ester. 3-Ketoglutaryl-[acp] methyl ester + NADPH + H+ <=> 3-Hydroxyglutaryl-[acp] methyl ester + NADP+ (R10116, EC 1.1.1.100). Catalysed by 3-oxoacyl-[acyl-carrier protein] reductase: fabG, OLEAN_C27260, OLEAN_C29640.
(4) 3-Hydroxyglutaryl-[acp] methyl ester <=> Enoylglutaryl-[acp] methyl ester. 3-Hydroxyglutaryl-[acp] methyl ester <=> Enoylglutaryl-[acp] methyl ester + H2O (R10117, EC 4.2.1.59). Catalysed by 3-hydroxyacyl-[acyl-carrier-protein] dehydratase: fabZ.
(5) Enoylglutaryl-[acp] methyl ester <=> Glutaryl-[acp] methyl ester. Enoylglutaryl-[acp] methyl ester + NADPH + H+ <=> Glutaryl-[acp] methyl ester + NADP+ (R10118, EC 1.3.1.10). Catalysed by enoyl-[acyl-carrier protein] reductase I: OLEAN_C15520, fabI.
(6) Glutaryl-[acp] methyl ester <=> 3-Ketopimeloyl-[acp] methyl ester. Glutaryl-[acp] methyl ester + Malonyl-[acyl-carrier protein] <=> 3-Ketopimeloyl-[acp] methyl ester + CO2 + Acyl-carrier protein (R10119, EC 2.3.1.179, 2.3.1.41). Catalysed by 3-oxoacyl-[acyl-carrier-protein] synthase I: fabB, OLEAN_C26130; 3-oxoacyl-[acyl-carrier-protein] synthase II: fabF.
(7) 3-Ketopimeloyl-[acp] methyl ester <=> 3-Hydroxypimeloyl-[acp] methyl ester. 3-Ketopimeloyl-[acp] methyl ester + NADPH + H+ <=> 3-Hydroxypimeloyl-[acp] methyl ester + NADP+ (R10120, EC 1.1.1.100). Catalysed by 3-oxoacyl-[acyl-carrier protein] reductase: fabG, OLEAN_C27260, OLEAN_C29640.
(8) 3-Hydroxypimeloyl-[acp] methyl ester <=> Enoylpimeloyl-[acp] methyl ester. 3-Hydroxypimeloyl-[acp] methyl ester <=> Enoylpimeloyl-[acp] methyl ester + H2O (R10121, EC 4.2.1.59). Catalysed by 3-hydroxyacyl-[acyl-carrier-protein] dehydratase: fabZ.
(9) Enoylpimeloyl-[acp] methyl ester <=> Pimeloyl-[acyl-carrier protein] methyl ester. Enoylpimeloyl-[acp] methyl ester + NADPH + H+ <=> Pimeloyl-[acyl-carrier protein] methyl ester + NADP+ (R10122, EC 1.3.1.10). Catalysed by enoyl-[acyl-carrier protein] reductase I: OLEAN_C15520, fabI.
(10) Pimeloyl-[acyl-carrier protein] methyl ester <=> Pimeloyl-[acyl-carrier protein]. Pimeloyl-[acyl-carrier protein] methyl ester + H2O <=> Pimeloyl-[acyl-carrier protein] + Methanol (R09725, EC 3.1.1.85). Catalysed by pimeloyl-[acyl-carrier protein] methyl ester esterase: bioH (OLEAN_C12930).

Riboflavin biosynthesis, plants and bacteria, GTP => riboflavin/FMN/FAD (module M00125, complete in this genome):
(1) GTP <=> 2,5-Diamino-6-(5-phospho-D-ribosylamino)pyrimidin-4(3H)-one. GTP + 4 H2O <=> Formate + 2,5-Diamino-6-(5-phospho-D-ribosylamino)pyrimidin-4(3H)-one + 2 Orthophosphate (R00425, EC 3.5.4.25). Catalysed by GTP cyclohydrolase II: ribA (OLEAN_C36050); 3,4-dihydroxy 2-butanone 4-phosphate synthase / GTP cyclohydrolase II: ribB (OLEAN_C34540).
(2) 2,5-Diamino-6-(5-phospho-D-ribosylamino)pyrimidin-4(3H)-one <=> 5-Amino-6-(5'-phosphoribosylamino)uracil. 2,5-Diamino-6-(5-phospho-D-ribosylamino)pyrimidin-4(3H)-one + H2O <=> 5-Amino-6-(5'-phosphoribosylamino)uracil + Ammonia (R03459, EC 3.5.4.26). Catalysed by diaminohydroxyphosphoribosylaminopyrimidine deaminase / 5-amino-6-(5-phosphoribosylamino)uracil reductase: ribD (OLEAN_C34520).
(3) 5-Amino-6-(5'-phosphoribosylamino)uracil <=> 5-Amino-6-(5'-phospho-D-ribitylamino)uracil. 5-Amino-6-(5'-phospho-D-ribitylamino)uracil + NADP+ <=> 5-Amino-6-(5'-phosphoribosylamino)uracil + NADPH + H+ (R03458, EC 1.1.1.193). Catalysed by diaminohydroxyphosphoribosylaminopyrimidine deaminase / 5-amino-6-(5-phosphoribosylamino)uracil reductase: ribD.
(4) 5-Amino-6-(5'-phospho-D-ribitylamino)uracil <=> 5-Amino-6-(1-D-ribitylamino)uracil. 5-Amino-6-(5'-phospho-D-ribitylamino)uracil + H2O <=> 5-Amino-6-(1-D-ribitylamino)uracil + Orthophosphate (R07280, EC 3.1.3.104). Catalysed by FMN hydrolase / 5-amino-6-(5-phospho-D-ribitylamino)uracil phosphatase: OLEAN_C37100.
(5) New starting compound: D-Ribulose 5-phosphate <=> L-3,4-Dihydroxybutan-2-one 4-phosphate. D-Ribulose 5-phosphate <=> L-3,4-Dihydroxybutan-2-one 4-phosphate + Formate (R07281, EC 4.1.99.12). Catalysed by 3,4-dihydroxy 2-butanone 4-phosphate synthase / GTP cyclohydrolase II: ribB.
(6) 5-Amino-6-(1-D-ribitylamino)uracil + L-3,4-Dihydroxybutan-2-one 4-phosphate <=> 6,7-Dimethyl-8-(D-ribityl)lumazine. 5-Amino-6-(1-D-ribitylamino)uracil + L-3,4-Dihydroxybutan-2-one 4-phosphate <=> 6,7-Dimethyl-8-(D-ribityl)lumazine + 2 H2O + Orthophosphate (R04457, EC 2.5.1.78). Catalysed by 6,7-dimethyl-8-ribityllumazine synthase: ribH (OLEAN_C17480), ribH (OLEAN_C34550).
(7) 6,7-Dimethyl-8-(D-ribityl)lumazine <=> Riboflavin. 2 6,7-Dimethyl-8-(D-ribityl)lumazine <=> Riboflavin + 5-Amino-6-(1-D-ribitylamino)uracil (R00066, EC 2.5.1.9). Catalysed by riboflavin synthase: ribC (OLEAN_C29040), ribE (OLEAN_C34530).
(8) Riboflavin <=> FMN. ATP + Riboflavin <=> ADP + FMN (R00549, EC 2.7.1.26). Catalysed by riboflavin kinase / FMN adenylyltransferase: ribF (OLEAN_C05820).
(9) FMN <=> FAD. ATP + FMN <=> Diphosphate + FAD (R00161, EC 2.7.7.2). Catalysed by riboflavin kinase / FMN adenylyltransferase: ribF.

Histidine biosynthesis, PRPP => histidine (module M00026, complete in this genome):
(1) 5-Phospho-alpha-D-ribose 1-diphosphate <=> 1-(5-Phospho-D-ribosyl)-ATP. 1-(5-Phospho-D-ribosyl)-ATP + Diphosphate <=> ATP + 5-Phospho-alpha-D-ribose 1-diphosphate (R01071, EC 2.4.2.17). Catalysed by ATP phosphoribosyltransferase: hisG (OLEAN_C04550); ATP phosphoribosyltransferase regulatory subunit: OLEAN_C35690.
(2) 1-(5-Phospho-D-ribosyl)-ATP <=> Phosphoribosyl-AMP. 1-(5-Phospho-D-ribosyl)-ATP + H2O <=> Phosphoribosyl-AMP + Diphosphate (R04035, EC 3.6.1.31). Catalysed by phosphoribosyl-ATP pyrophosphohydrolase: hisE (OLEAN_C33100).
(3) Phosphoribosyl-AMP <=> 5-(5-Phospho-D-ribosylaminoformimino)-1-(5-phosphoribosyl)-imidazole-4-carboxamide. Phosphoribosyl-AMP + H2O <=> 5-(5-Phospho-D-ribosylaminoformimino)-1-(5-phosphoribosyl)-imidazole-4-carboxamide (R04037, EC 3.5.4.19). Catalysed by phosphoribosyl-AMP cyclohydrolase: hisI (OLEAN_C33090).
(4) 5-(5-Phospho-D-ribosylaminoformimino)-1-(5-phosphoribosyl)-imidazole-4-carboxamide <=> N-(5'-Phospho-D-1'-ribulosylformimino)-5-amino-1-(5''-phospho-D-ribosyl)-4-imidazolecarboxamide (R04640, EC 5.3.1.16). Catalysed by phosphoribosylformimino-5-aminoimidazole carboxamide ribotide isomerase: OLEAN_C01730.
(5) N-(5'-Phospho-D-1'-ribulosylformimino)-5-amino-1-(5''-phospho-D-ribosyl)-4-imidazolecarboxamide <=> D-erythro-1-(Imidazol-4-yl)glycerol 3-phosphate. N-(5'-Phospho-D-1'-ribulosylformimino)-5-amino-1-(5''-phospho-D-ribosyl)-4-imidazolecarboxamide + L-Glutamine <=> D-erythro-1-(Imidazol-4-yl)glycerol 3-phosphate + 1-(5'-Phosphoribosyl)-5-amino-4-imidazolecarboxamide + L-Glutamate (R04558, EC 4.3.2.10). Catalysed by imidazole glycerol-phosphate synthase subunit HisF: hisF (OLEAN_C03470); imidazole glycerol-phosphate synthase subunit HisH: hisH (OLEAN_C03460).
(6) D-erythro-1-(Imidazol-4-yl)glycerol 3-phosphate <=> 3-(Imidazol-4-yl)-2-oxopropyl phosphate. D-erythro-1-(Imidazol-4-yl)glycerol 3-phosphate <=> 3-(Imidazol-4-yl)-2-oxopropyl phosphate + H2O (R03457, EC 4.2.1.19). Catalysed by imidazoleglycerol-phosphate dehydratase: hisB (OLEAN_C03450).
(7) 3-(Imidazol-4-yl)-2-oxopropyl phosphate <=> L-Histidinol phosphate. L-Histidinol phosphate + 2-Oxoglutarate <=> 3-(Imidazol-4-yl)-2-oxopropyl phosphate + L-Glutamate (R03243, EC 2.6.1.9). Catalysed by histidinol-phosphate aminotransferase: hisC (OLEAN_C04570), hisC2 (OLEAN_C13920).
(8) L-Histidinol phosphate <=> L-Histidinol. Reaction R03013. No gene is listed for this step.
(9) L-Histidinol <=> L-Histidinal. L-Histidinol + NAD+ <=> L-Histidinal + NADH + H+ (R03012, EC 1.1.1.23). Catalysed by histidinol dehydrogenase: hisD (OLEAN_C04560).
(10) L-Histidinal <=> L-Histidine. L-Histidinal + H2O + NAD+ <=> L-Histidine + NADH + H+ (R01163, EC 1.1.1.23). Catalysed by histidinol dehydrogenase: hisD.

Ubiquinone biosynthesis, prokaryotes, chorismate (+ polyprenyl-PP) => ubiquinol (module M00117, complete in this genome):
(1) Chorismate <=> 4-Hydroxybenzoate. 4-Hydroxybenzoate + Pyruvate <=> Chorismate (R01302, EC 4.1.3.40). Catalysed by chorismate lyase: OLEAN_C38740.
(2) 4-Hydroxybenzoate + all-trans-Polyprenyl diphosphate <=> 4-Hydroxy-3-polyprenylbenzoate. all-trans-Polyprenyl diphosphate + 4-Hydroxybenzoate <=> 4-Hydroxy-3-polyprenylbenzoate + Diphosphate (R05000, EC 2.5.1.39). Catalysed by 4-hydroxybenzoate polyprenyltransferase: ubiA (OLEAN_C38750).
(3) 4-Hydroxy-3-polyprenylbenzoate <=> 2-Polyprenylphenol. 2-Polyprenylphenol + CO2 <=> 4-Hydroxy-3-polyprenylbenzoate (R04985, EC 4.1.1.98). Catalysed by 4-hydroxy-3-polyprenylbenzoate decarboxylase: ubiD (OLEAN_C36960); flavin prenyltransferase: ubiD (OLEAN_C05170).
(4) 2-Polyprenylphenol <=> 2-Polyprenyl-6-hydroxyphenol. 2-Polyprenylphenol + NADPH + H+ + Oxygen <=> 2-Polyprenyl-6-hydroxyphenol + NADP+ + H2O (R08768, EC 1.14.13.240). Catalysed by 2-polyprenylphenol 6-hydroxylase: OLEAN_C01300.
(5) 2-Polyprenyl-6-hydroxyphenol <=> 2-Polyprenyl-6-methoxyphenol. 2-Polyprenyl-6-hydroxyphenol + S-Adenosyl-L-methionine <=> 2-Polyprenyl-6-methoxyphenol + S-Adenosyl-L-homocysteine (R08769, EC 2.1.1.222). Catalysed by 2-polyprenyl-6-hydroxyphenyl methylase / 3-demethylubiquinone-9 3-methyltransferase: ubiG (OLEAN_C13870).
(6) 2-Polyprenyl-6-methoxyphenol <=> 2-Methoxy-6-all-trans-polyprenyl-1,4-benzoquinol. 2-Polyprenyl-6-methoxyphenol + Oxygen <=> 2-Methoxy-6-all-trans-polyprenyl-1,4-benzoquinol + H2O (R12658, EC 1.14.13.-). Catalysed by 2-octaprenyl-6-methoxyphenol hydroxylase: ubiH (OLEAN_C01290).
(7) 2-Methoxy-6-all-trans-polyprenyl-1,4-benzoquinol <=> 5-Methoxy-2-methyl-3-(all-trans-polyprenyl)benzene-1,4-diol. S-Adenosyl-L-methionine + 2-Methoxy-6-all-trans-polyprenyl-1,4-benzoquinol <=> S-Adenosyl-L-homocysteine + 5-Methoxy-2-methyl-3-(all-trans-polyprenyl)benzene-1,4-diol (R09737, EC 2.1.1.201). Catalysed by demethylmenaquinone methyltransferase / 2-methoxy-6-polyprenyl-1,4-benzoquinol methylase: ubiE (OLEAN_C33050).
(8) 5-Methoxy-2-methyl-3-(all-trans-polyprenyl)benzene-1,4-diol <=> 3-Demethylubiquinol. 5-Methoxy-2-methyl-3-(all-trans-polyprenyl)benzene-1,4-diol + Reduced acceptor + Oxygen <=> 3-Demethylubiquinol + Acceptor + H2O (R12067, EC 1.14.99.60). Catalysed by 3-demethoxyubiquinol 3-hydroxylase: coq7 (OLEAN_C06040).
(9) 3-Demethylubiquinol <=> Ubiquinol. S-Adenosyl-L-methionine + 3-Demethylubiquinol <=> S-Adenosyl-L-homocysteine + Ubiquinol (R12657, EC 2.1.1.64). Catalysed by 2-polyprenyl-6-hydroxyphenyl methylase / 3-demethylubiquinone-9 3-methyltransferase: ubiG.

Deoxyribonucleotide biosynthesis, ADP/GDP/CDP/UDP => dATP/dGTP/dCTP/dUTP (module M00053, complete in this genome):
(1) ADP <=> dADP. dADP + Thioredoxin disulfide + H2O <=> Thioredoxin + ADP (R02017, EC 1.17.4.1). Catalysed by ribonucleoside-diphosphate reductase alpha chain: nrdA__dnaF (OLEAN_C12600), OLEAN_C22440; ribonucleoside-diphosphate reductase beta chain: nrdB (OLEAN_C12590).
(2) dADP <=> dATP. ATP + dADP <=> ADP + dATP (R01137, EC 2.7.4.6). Catalysed by nucleoside-diphosphate kinase: ndk (OLEAN_C14870).
(3) New starting compound: GDP <=> dGDP. dGDP + Thioredoxin disulfide + H2O <=> GDP + Thioredoxin (R02019, EC 1.17.4.1). Catalysed by ribonucleoside-diphosphate reductase alpha chain: nrdA__dnaF, OLEAN_C22440; ribonucleoside-diphosphate reductase beta chain: nrdB.
(4) dGDP <=> dGTP. ATP + dGDP <=> ADP + dGTP (R01857, EC 2.7.4.6). Catalysed by nucleoside-diphosphate kinase: ndk.
(5) New starting compound: CDP <=> dCDP. dCDP + Thioredoxin disulfide + H2O <=> Thioredoxin + CDP (R02024, EC 1.17.4.1). Catalysed by ribonucleoside-diphosphate reductase alpha chain: nrdA__dnaF, OLEAN_C22440; ribonucleoside-diphosphate reductase beta chain: nrdB.
(6) dCDP <=> dCTP. ATP + dCDP <=> ADP + dCTP (R02326, EC 2.7.4.6). Catalysed by nucleoside-diphosphate kinase: ndk.
(7) New starting compound: UDP <=> dUDP. dUDP + Thioredoxin disulfide + H2O <=> Thioredoxin + UDP (R02018, EC 1.17.4.1). Catalysed by ribonucleoside-diphosphate reductase alpha chain: nrdA__dnaF, OLEAN_C22440; ribonucleoside-diphosphate reductase beta chain: nrdB.
(8) dUDP <=> dUTP. ATP + dUDP <=> ADP + dUTP (R02331, EC 2.7.4.6). Catalysed by nucleoside-diphosphate kinase: ndk.

Gluconeogenesis, oxaloacetate => fructose-6P (module M00003, complete in this genome):
(1) Oxaloacetate <=> Phosphoenolpyruvate. ATP + Oxaloacetate <=> ADP + Phosphoenolpyruvate + CO2 (R00341, EC 4.1.1.49). Catalysed by phosphoenolpyruvate carboxykinase (ATP): pckA (OLEAN_C36560).
(2) Phosphoenolpyruvate <=> 2-Phospho-D-glycerate. 2-Phospho-D-glycerate <=> Phosphoenolpyruvate + H2O (R00658, EC 4.2.1.11). Catalysed by enolase 1/2/3: eno (OLEAN_C28390).
(3) 2-Phospho-D-glycerate <=> 3-Phospho-D-glycerate (R01518, EC 5.4.2.12). Catalysed by 2,3-bisphosphoglycerate-independent phosphoglycerate mutase: gpm (OLEAN_C03520).
(4) 3-Phospho-D-glycerate <=> 3-Phospho-D-glyceroyl phosphate. ATP + 3-Phospho-D-glycerate <=> ADP + 3-Phospho-D-glyceroyl phosphate (R01512, EC 2.7.2.3). Catalysed by phosphoglycerate kinase: pgk (OLEAN_C01120).
(5) 3-Phospho-D-glyceroyl phosphate <=> D-Glyceraldehyde 3-phosphate. D-Glyceraldehyde 3-phosphate + Orthophosphate + NAD+ <=> 3-Phospho-D-glyceroyl phosphate + NADH + H+ (R01061, EC 1.2.1.12). Catalysed by glyceraldehyde 3-phosphate dehydrogenase (phosphorylating): gap (OLEAN_C15610), gap (OLEAN_C16660).
(6) D-Glyceraldehyde 3-phosphate <=> Glycerone phosphate (R01015, EC 5.3.1.1). Catalysed by triosephosphate isomerase (TIM): tpiA (OLEAN_C32850).
(7) Glycerone phosphate + D-Glyceraldehyde 3-phosphate <=> D-Fructose 1,6-bisphosphate. D-Fructose 1,6-bisphosphate <=> Glycerone phosphate + D-Glyceraldehyde 3-phosphate (R01068, EC 4.1.2.13). Catalysed by fructose-bisphosphate aldolase, class II: fba (OLEAN_C01140).
(8) D-Fructose 1,6-bisphosphate <=> D-Fructose 6-phosphate. D-Fructose 1,6-bisphosphate + H2O <=> D-Fructose 6-phosphate + Orthophosphate (R00762, EC 3.1.3.11). Catalysed by fructose-1,6-bisphosphatase I: fbp (OLEAN_C05150).

Siroheme biosynthesis, glutamyl-tRNA => siroheme (module M00846, complete in this genome):
(1) L-Glutamyl-tRNA(Glu) <=> (S)-4-Amino-5-oxopentanoate. Reaction R04109 (hemA), as in step 2 of module M00121.
(2) (S)-4-Amino-5-oxopentanoate <=> 5-Aminolevulinate. Reaction R02272 (hemL), as in step 3 of module M00121.
(3) 5-Aminolevulinate <=> Porphobilinogen. Reaction R00036 (hemB), as in step 4 of module M00121.
(4) Porphobilinogen <=> Hydroxymethylbilane. Reaction R00084 (hemC), as in step 5 of module M00121.
(5) Hydroxymethylbilane <=> Uroporphyrinogen III. Reaction R03165 (hemD), as in step 6 of module M00121.
